Organism: Homo sapiens
Category: Metabolite Pathway / Metabolic

Description
A triglyceride (TG, triacylglycerol, TAG, or triacylglyceride) is an ester derived from glycerol and three fatty acids. Triglycerides are the main constituents of body fat in humans and other animals, as well as vegetable fat. They are also present in the blood to enable the bidirectional transference of adipose fat and blood glucose from the liver, and are a major component of human skin oils. (Wikipedia) De novo biosynthesis of triglycerides is also known as the phosphatidic acid pathway, and it is mainly associated with the liver and adipose tissue. All membrane-localized enzymes are coloured dark green in the image. First, dihydroxyacetone phosphate (or glycerone phosphate) from glycolysis is used by the cytosolic enzyme glycerol-3-phosphate dehydrogenase [NAD(+)] to synthesize sn-glycerol 3-phosphate. Second, the mitochondrial outer membrane enzyme glycerol-3-phosphate acyltransferase esterifies an acyl-group to the sn-1 position of sn-glycerol 3-phosphate to form 1-acyl-sn-glycerol 3-phosphate (lysophosphatidic acid or LPA). The next three steps are localized to the endoplasmic reticulum membrane. The enzyme 1-acyl-sn-glycerol-3-phosphate acyltransferase converts LPA into phosphatidic acid (1,2-diacyl-sn-glycerol 3-phosphate) by esterifying an acyl-group to the sn-2 position of the glycerol backbone. Next, magnesium-dependent phosphatidate phosphatase catalyzes the conversion of phosphatidic acid into diacylglycerol. Last, the enzyme diacylglycerol O-acyltransferase synthesizes triacylglycerol from diacylglycerol and a fatty acyl-CoA.

Proteins
Glycerol-3-phosphate acyltransferase 1, mitochondrial (GPAM, Q9HCL2); Glycerol-3-phosphate dehydrogenase [NAD(+)], cytoplasmic (GPD1, P21695); 1-acyl-sn-glycerol-3-phosphate acyltransferase alpha (AGPAT1, Q99943); Diacylglycerol O-acyltransferase 1 (DGAT1, O75907); Phosphatidate phosphatase LPIN1 (LPIN1, Q14693)

Metabolites
Coenzyme A; DG(i-22:0/i-13:0/0:0); Dihydroxyacetone phosphate; Glycerol 3-phosphate; Hydrogen Ion; Isodocosanoyl-CoA; Isotridecanoyl-CoA; LPA(i-22:0/0:0); NAD; NADH; Octanoyl-CoA; PA(i-22:0/i-13:0); Phosphate; TG(i-22:0/i-13:0/8:0); Water

Reactions and transport
1. NADH + Dihydroxyacetone phosphate + Hydrogen Ion => NAD + Glycerol 3-phosphate; catalysed by Glycerol-3-phosphate dehydrogenase [NAD(+)], cytoplasmic (GPD1)
2. Isodocosanoyl-CoA + Glycerol 3-phosphate => Coenzyme A + LPA(i-22:0/0:0); catalysed by Glycerol-3-phosphate acyltransferase 1, mitochondrial (GPAM)
3. LPA(i-22:0/0:0) + Isotridecanoyl-CoA => Coenzyme A + PA(i-22:0/i-13:0); catalysed by 1-acyl-sn-glycerol-3-phosphate acyltransferase alpha (AGPAT1)
4. Water + PA(i-22:0/i-13:0) => DG(i-22:0/i-13:0/0:0) + Phosphate; catalysed by Phosphatidate phosphatase LPIN1 (LPIN1)
5. DG(i-22:0/i-13:0/0:0) + Octanoyl-CoA => Coenzyme A + TG(i-22:0/i-13:0/8:0); catalysed by Diacylglycerol O-acyltransferase 1 (DGAT1)

Linked pathways
Glycolysis via Dihydroxyacetone phosphate

References
PMID 18238778, PMID 21873652, PMID 16214399, PMID 8944226, PMID 24549054, PMID 7772607, PMID 14702039, PMID 17974005

Pathway: De Novo Triacylglycerol Biosynthesis TG(i-22:0/i-13:0/8:0) (SMP0042142, PW043046)